Pentose and glucuronate interconversions in Ligilactobacillus ruminis SPM0211
Subsystem of Lactobacillus ruminis SPM0211 (Tjmoutinho/Lactobacillus), a genome-scale metabolic model of Ligilactobacillus ruminis SPM0211. It holds 7 reactions and 7 genes.
The model file names no subsystems; reactions are grouped by the subsystem or pathway that their identifiers have in BiGG, VMH, KEGG or MetaCyc, so a group may be only a fragment of its pathway.

1. L-Arabinose aldose-ketose-isomerase, EC 5.3.1.4
   L-Arabinose ⇌ L-Ribulose  (cytosol)
   Genes: 1040964_._3_._peg_._641

2. D-xylose aldose-ketose-isomerase, EC 5.3.1.5
   Xylose ⇌ D-Lyxulose  (cytosol)
   Genes: 1040964_._3_._peg_._1201

3. UTP:alpha-D-glucose-1-phosphate uridylyltransferase, EC 2.7.7.9
   UTP + Glucose-1-phosphate ⇌ PPi + UDP-glucose  (cytosol)
   Genes: 1040964_._3_._peg_._1693

4. UDP-glucose:NAD+ 6-oxidoreductase, EC 1.1.1.22
   H2O + 2 NAD + UDP-glucose ⇌ 2 NADH + 3 H+ + UDPglucuronate  (cytosol)
   Genes: 1040964_._3_._peg_._1406

5. rxn05122, EC 3.2.1.67
   H2O + Digalacturonate ⇌ 2 D-Galacturonate  (cytosol)
   Genes: 1040964_._3_._peg_._1973

6. L-ribulose-5-phosphate 3-epimerase, EC 5.-.-.-, 5.1.3.1, 5.1.3.22
   L-ribulose-5-phosphate ⇌ L-Xylulose 5-phosphate  (cytosol)
   Genes: 1040964_._3_._peg_._960

7. L-xylulose 1-phosphate glycolaldehyde-lyase (glycerone-phosphate-forming), EC 4.1.2.19
   L-Xylulose 1-phosphate ⇌ Glycerone-phosphate + Glycolaldehyde  (cytosol)
   Genes: 1040964_._3_._peg_._953

Genes: 1040964_._3_._peg_._1406, 1040964_._3_._peg_._641, 1040964_._3_._peg_._1201, 1040964_._3_._peg_._1693, 1040964_._3_._peg_._1973, 1040964_._3_._peg_._960, 1040964_._3_._peg_._953